A KEGG organism pathway
Organism: Lactococcus lactis subsp. lactis KF147 (Prokaryotes > Bacteria > Bacilli > Lactococcus)
The steps and any description are KEGG's general ones. This genome's genes are matched to them by orthology.

## Reaction sequence 1
1) L-Serine => O-Acetyl-L-serine. L-Serine + Acetyl-CoA <=> O-Acetyl-L-serine + CoA (R00586, EC 2.3.1.30). Catalysed by serine O-acetyltransferase: cysE (LLKF_2046).
2) O-Acetyl-L-serine + Hydrogen sulfide => L-Cysteine. O-Acetyl-L-serine + Hydrogen sulfide <=> L-Cysteine + Acetate (R00897, EC 2.5.1.47). Catalysed by cysteine synthase: cysK (LLKF_0518), cysK (LLKF_0802).

## Further reactions
* 3'-Phosphoadenylyl sulfate => Adenylyl sulfate. 3'-Phosphoadenylyl sulfate + H2O <=> Adenylyl sulfate + Orthophosphate (R00508, EC 3.1.3.7). Catalysed by bifunctional oligoribonuclease and PAP phosphatase NrnA: yheB (LLKF_0755).
* O-Succinyl-L-homoserine + Hydrogen sulfide => Succinate + L-Homocysteine. O-Succinyl-L-homoserine + Hydrogen sulfide <=> L-Homocysteine + Succinate (R01288, EC 2.5.1.48). Catalysed by cystathionine gamma-synthase: cgs (LLKF_2111).
* L-Homoserine => O-Succinyl-L-homoserine. Succinyl-CoA + L-Homoserine <=> CoA + O-Succinyl-L-homoserine (R01777, EC 2.3.1.46). Catalysed by homoserine O-succinyltransferase/O-acetyltransferase: metA (LLKF_2112).

The pathway described above: Sulfur metabolism - Lactococcus lactis subsp. lactis KF147
KEGG pathway llk00920
Class: Metabolism > Energy metabolism

## Modules complete in this genome
* Cysteine biosynthesis, serine => cysteine (M00021)
